# Cardiolipin Biosynthesis CL(8:0/11:0/16:0/24:0) (SMP0667602)

Organism: Rattus norvegicus
Category: Metabolite Pathway / Metabolic
Propagated by homology from SMP0226679

## Summary
Cardiolipin (CL) is an important component of the inner mitochondrial membrane where it constitutes about 20% of the total lipid composition. It is essential for the optimal function of numerous enzymes that are involved in mitochondrial energy metabolism (Wikipedia). Cardiolipin biosynthesis occurs mainly in the mitochondria, but there also exists an alternative synthesis route for CDP-diacylglycerol that takes place in the endoplasmic reticulum. This second route may supplement this pathway. All membrane-localized enzymes are coloured dark green in the image. First, dihydroxyacetone phosphate (or glycerone phosphate) from glycolysis is used by the cytosolic enzyme glycerol-3-phosphate dehydrogenase [NAD(+)] to synthesize sn-glycerol 3-phosphate. Second, the mitochondrial outer membrane enzyme glycerol-3-phosphate acyltransferase esterifies an acyl-group to the sn-1 position of sn-glycerol 3-phosphate to form 1-acyl-sn-glycerol 3-phosphate (lysophosphatidic acid or LPA). Third, the enzyme 1-acyl-sn-glycerol-3-phosphate acyltransferase converts LPA into phosphatidic acid (PA or 1,2-diacyl-sn-glycerol 3-phosphate) by esterifying an acyl-group to the sn-2 position of the glycerol backbone. PA is then transferred to the inner mitochondrial membrane to continue cardiolipin synthesis. Fourth, magnesium-dependent phosphatidate cytidylyltransferase catalyzes the conversion of PA into CDP-diacylglycerol. Fifth, CDP-diacylglycerol--glycerol-3-phosphate 3-phosphatidyltransferase synthesizes phosphatidylglycerophosphate (PGP). Sixth, phosphatidylglycerophosphatase and protein-tyrosine phosphatase dephosphorylates PGP to form phosphatidylglycerol (PG). Last, cardiolipin synthase catalyzes the synthesis of cardiolipin by transferring a phosphatidyl group from a second CDP-diacylglycerol to PG. It requires a divalent metal cation cofactor.

## References
PMID 15057822, PMID 22673903, PMID 15489334, PMID 15632090